Model Exported from COBRA Toolbox (emilpaulitz/PCM): MetaCyc:Calvin-Benson-Bassham cycle
Organism: an organism or community that the file does not name
43 reactions and 22 genes.

1. D-Fructose-1,6-bisphosphate 1-phosphohydrolase, EC 3.1.3.11
   H2O, water + Fructose 1,6-bisphosphate → Orthophosphate + 2 H+, proton + D-Fructose 6-phosphate  (chloroplast)
   Genes: ATws_4_3G49320

2. D-glyceraldehyde-3-phosphate:NADP+ oxidoreductase (phosphorylating), EC 1.2.1.13
   NADPH + H+, proton + 3-Phospho-D-glyceroyl phosphate → NADP+ + Orthophosphate + Glyceraldehyde 3-phosphate  (chloroplast)
   Genes: ATws_4_3G35450

3. D-glyceraldehyde-3-phosphate aldose-ketose-isomerase, EC 5.3.1.1
   Glyceraldehyde 3-phosphate → glycerone phosphate  (chloroplast)
   Genes: ATws_4_2G20980

4. D-glyceraldehyde-3-phosphate aldose-ketose-isomerase (reversible), EC 5.3.1.1
   glycerone phosphate → Glyceraldehyde 3-phosphate  (chloroplast)
   Genes: ATws_4_2G20980

5. D-Fructose 6-phosphate:D-glyceraldehyde-3-phosphate glycolaldehyde transferase, EC 2.2.1.1
   D-Fructose 6-phosphate + Glyceraldehyde 3-phosphate → 2 H+, proton + Xylulose 5-phosphate + Erythrose 4-phosphate  (chloroplast)
   Genes: ATws_4_2G43830

6. D-glyceraldehyde-3-phosphate:NADP+ oxidoreductase (phosphorylating), EC 1.2.1.13
   NADPH + H+, proton + 3-Phospho-D-glyceroyl phosphate → NADP+ + Orthophosphate + Glyceraldehyde 3-phosphate  (chloroplast)
   Genes: ATws_4_1G21900 and ATws_4_1G42450

7. D-Fructose 6-phosphate:D-glyceraldehyde-3-phosphate glycolaldehyde transferase, EC 2.2.1.1
   D-Fructose 6-phosphate + Glyceraldehyde 3-phosphate → 2 H+, proton + Xylulose 5-phosphate + Erythrose 4-phosphate  (chloroplast)
   Genes: ATws_4_3G55640

8. D-glyceraldehyde-3-phosphate:NADP+ oxidoreductase (phosphorylating), EC 1.2.1.13
   NADPH + H+, proton + 3-Phospho-D-glyceroyl phosphate → NADP+ + Orthophosphate + Glyceraldehyde 3-phosphate  (chloroplast)
   Genes: ATws_4_1G21900 and ATws_4_3G35450

9. D-fructose-1,6-bisphosphate D-glyceraldehyde-3-phosphate-lyase (glycerone-phosphate-forming) (reversible), EC 4.1.2.13
   4 H+, proton + glycerone phosphate + Glyceraldehyde 3-phosphate → Fructose 1,6-bisphosphate  (chloroplast)
   Genes: ATws_4_2G10410

10. D-fructose-1,6-bisphosphate D-glyceraldehyde-3-phosphate-lyase (glycerone-phosphate-forming), EC 4.1.2.13
   Fructose 1,6-bisphosphate → 4 H+, proton + glycerone phosphate + Glyceraldehyde 3-phosphate  (chloroplast)
   Genes: ATws_4_2G10410

11. D-glyceraldehyde-3-phosphate:NADP+ oxidoreductase (phosphorylating), EC 1.2.1.13
   NADPH + H+, proton + 3-Phospho-D-glyceroyl phosphate → NADP+ + Orthophosphate + Glyceraldehyde 3-phosphate  (chloroplast)
   Genes: ATws_4_1G42450 and ATws_4_3G35450

12. D-fructose-1,6-bisphosphate D-glyceraldehyde-3-phosphate-lyase (glycerone-phosphate-forming) (reversible), EC 4.1.2.13
   4 H+, proton + glycerone phosphate + Glyceraldehyde 3-phosphate → Fructose 1,6-bisphosphate  (chloroplast)
   Genes: ATws_4_2G21140

13. D-fructose-1,6-bisphosphate D-glyceraldehyde-3-phosphate-lyase (glycerone-phosphate-forming), EC 4.1.2.13
   Fructose 1,6-bisphosphate → 4 H+, proton + glycerone phosphate + Glyceraldehyde 3-phosphate  (chloroplast)
   Genes: ATws_4_2G21140

14. D-Fructose 6-phosphate:D-glyceraldehyde-3-phosphate glycolaldehyde transferase (reversible), EC 2.2.1.1
   2 H+, proton + Xylulose 5-phosphate + Erythrose 4-phosphate → D-Fructose 6-phosphate + Glyceraldehyde 3-phosphate  (chloroplast)
   Genes: ATws_4_2G43830

15. D-fructose-1,6-bisphosphate D-glyceraldehyde-3-phosphate-lyase (glycerone-phosphate-forming) (reversible), EC 4.1.2.13
   4 H+, proton + glycerone phosphate + Glyceraldehyde 3-phosphate → Fructose 1,6-bisphosphate  (chloroplast)
   Genes: ATws_4_4G46160

16. D-fructose-1,6-bisphosphate D-glyceraldehyde-3-phosphate-lyase (glycerone-phosphate-forming), EC 4.1.2.13
   Fructose 1,6-bisphosphate → 4 H+, proton + glycerone phosphate + Glyceraldehyde 3-phosphate  (chloroplast)
   Genes: ATws_4_4G46160

17. D-Fructose 6-phosphate:D-glyceraldehyde-3-phosphate glycolaldehyde transferase (reversible), EC 2.2.1.1
   2 H+, proton + Xylulose 5-phosphate + Erythrose 4-phosphate → D-Fructose 6-phosphate + Glyceraldehyde 3-phosphate  (chloroplast)
   Genes: ATws_4_3G55640

18. sedoheptulose 1,7-bisphosphate D-glyceraldehyde-3-phosphate-lyase (reversible), EC 4.1.2.13
   glycerone phosphate + Erythrose 4-phosphate → Sedoheptulose 1,7-bisphosphate  (chloroplast)
   Genes: ATws_4_2G10410

19. sedoheptulose 1,7-bisphosphate D-glyceraldehyde-3-phosphate-lyase, EC 4.1.2.13
   Sedoheptulose 1,7-bisphosphate → glycerone phosphate + Erythrose 4-phosphate  (chloroplast)
   Genes: ATws_4_2G10410

20. sedoheptulose 1,7-bisphosphate D-glyceraldehyde-3-phosphate-lyase (reversible), EC 4.1.2.13
   glycerone phosphate + Erythrose 4-phosphate → Sedoheptulose 1,7-bisphosphate  (chloroplast)
   Genes: ATws_4_2G21140

21. sedoheptulose 1,7-bisphosphate D-glyceraldehyde-3-phosphate-lyase, EC 4.1.2.13
   Sedoheptulose 1,7-bisphosphate → glycerone phosphate + Erythrose 4-phosphate  (chloroplast)
   Genes: ATws_4_2G21140

22. sedoheptulose 1,7-bisphosphate D-glyceraldehyde-3-phosphate-lyase (reversible), EC 4.1.2.13
   glycerone phosphate + Erythrose 4-phosphate → Sedoheptulose 1,7-bisphosphate  (chloroplast)
   Genes: ATws_4_4G46160

23. sedoheptulose 1,7-bisphosphate D-glyceraldehyde-3-phosphate-lyase, EC 4.1.2.13
   Sedoheptulose 1,7-bisphosphate → glycerone phosphate + Erythrose 4-phosphate  (chloroplast)
   Genes: ATws_4_4G46160

24. Sedoheptulose 1,7-bisphosphate 1-phosphohydrolase, EC 3.1.3.11, 3.1.3.37
   H2O, water + Sedoheptulose 1,7-bisphosphate → Orthophosphate + Sedoheptulose 7-phosphate  (chloroplast)
   Genes: ATws_4_3G51020

25. D-Ribulose-5-phosphate 3-epimerase (reversible), EC 5.1.3.1
   Xylulose 5-phosphate → Ribulose 5-phosphate  (chloroplast)
   Genes: ATws_4_5G59850

26. D-Ribulose-5-phosphate 3-epimerase, EC 5.1.3.1
   Ribulose 5-phosphate → Xylulose 5-phosphate  (chloroplast)
   Genes: ATws_4_5G59850

27. Ru5P kinase, EC 2.7.1.19
   Adenosine 5-triphosphate + Ribulose 5-phosphate → Adenosine 5-diphosphate + H+, proton + Ribulose 1,5-bisphosphate  (chloroplast)
   Genes: ATws_4_1G38730

28. ATP:3-phospho-D-glycerate 1-phosphotransferase (reversible), EC 2.7.2.3
   Adenosine 5-diphosphate + 3-Phospho-D-glyceroyl phosphate → Adenosine 5-triphosphate + 3-Phosphoglycerate  (chloroplast)
   Genes: ATws_4_1G51910

29. ATP:3-phospho-D-glycerate 1-phosphotransferase, EC 2.7.2.3
   Adenosine 5-triphosphate + 3-Phosphoglycerate → Adenosine 5-diphosphate + 3-Phospho-D-glyceroyl phosphate  (chloroplast)
   Genes: ATws_4_1G51910

30. ATP:3-phospho-D-glycerate 1-phosphotransferase (reversible), EC 2.7.2.3
   Adenosine 5-diphosphate + 3-Phospho-D-glyceroyl phosphate → Adenosine 5-triphosphate + 3-Phosphoglycerate  (chloroplast)
   Genes: ATws_4_3G21630

31. ATP:3-phospho-D-glycerate 1-phosphotransferase, EC 2.7.2.3
   Adenosine 5-triphosphate + 3-Phosphoglycerate → Adenosine 5-diphosphate + 3-Phospho-D-glyceroyl phosphate  (chloroplast)
   Genes: ATws_4_3G21630

32. RuBisCO, EC 4.1.1.39
   H2O, water + Ribulose 1,5-bisphosphate + CO2, carbon dioxide → 2 H+, proton + 2 3-Phosphoglycerate + rubisco carboxylation/oxygenation constraint  (chloroplast)
   Genes: ATws_4_CG10370 and ATws_4_1G60170

33. RuBisCO, EC 4.1.1.39
   H2O, water + Ribulose 1,5-bisphosphate + CO2, carbon dioxide → 2 H+, proton + 2 3-Phosphoglycerate + rubisco carboxylation/oxygenation constraint  (chloroplast)
   Genes: ATws_4_CG10550 and ATws_4_5G37700

34. RuBisCO, EC 4.1.1.39
   H2O, water + Ribulose 1,5-bisphosphate + CO2, carbon dioxide → 2 H+, proton + 2 3-Phosphoglycerate + rubisco carboxylation/oxygenation constraint  (chloroplast)
   Genes: ATws_4_CG10670 and ATws_4_5G37690

35. RuBisCO, EC 4.1.1.39
   H2O, water + Ribulose 1,5-bisphosphate + CO2, carbon dioxide → 2 H+, proton + 2 3-Phosphoglycerate + rubisco carboxylation/oxygenation constraint  (chloroplast)
   Genes: ATws_4_CG10670 and ATws_4_5G37700

36. RuBisCO, EC 4.1.1.39
   H2O, water + Ribulose 1,5-bisphosphate + CO2, carbon dioxide → 2 H+, proton + 2 3-Phosphoglycerate + rubisco carboxylation/oxygenation constraint  (chloroplast)
   Genes: ATws_4_CG10480 and ATws_4_1G60170

37. RuBisCO, EC 4.1.1.39
   H2O, water + Ribulose 1,5-bisphosphate + CO2, carbon dioxide → 2 H+, proton + 2 3-Phosphoglycerate + rubisco carboxylation/oxygenation constraint  (chloroplast)
   Genes: ATws_4_CG10550 and ATws_4_1G60170

38. RuBisCO, EC 4.1.1.39
   H2O, water + Ribulose 1,5-bisphosphate + CO2, carbon dioxide → 2 H+, proton + 2 3-Phosphoglycerate + rubisco carboxylation/oxygenation constraint  (chloroplast)
   Genes: ATws_4_CG10670 and ATws_4_1G60170

39. RuBisCO, EC 4.1.1.39
   H2O, water + Ribulose 1,5-bisphosphate + CO2, carbon dioxide → 2 H+, proton + 2 3-Phosphoglycerate + rubisco carboxylation/oxygenation constraint  (chloroplast)
   Genes: ATws_4_CG10370 and ATws_4_5G37690

40. RuBisCO, EC 4.1.1.39
   H2O, water + Ribulose 1,5-bisphosphate + CO2, carbon dioxide → 2 H+, proton + 2 3-Phosphoglycerate + rubisco carboxylation/oxygenation constraint  (chloroplast)
   Genes: ATws_4_CG10370 and ATws_4_5G37700

41. RuBisCO, EC 4.1.1.39
   H2O, water + Ribulose 1,5-bisphosphate + CO2, carbon dioxide → 2 H+, proton + 2 3-Phosphoglycerate + rubisco carboxylation/oxygenation constraint  (chloroplast)
   Genes: ATws_4_CG10480 and ATws_4_5G37690

42. RuBisCO, EC 4.1.1.39
   H2O, water + Ribulose 1,5-bisphosphate + CO2, carbon dioxide → 2 H+, proton + 2 3-Phosphoglycerate + rubisco carboxylation/oxygenation constraint  (chloroplast)
   Genes: ATws_4_CG10480 and ATws_4_5G37700

43. RuBisCO, EC 4.1.1.39
   H2O, water + Ribulose 1,5-bisphosphate + CO2, carbon dioxide → 2 H+, proton + 2 3-Phosphoglycerate + rubisco carboxylation/oxygenation constraint  (chloroplast)
   Genes: ATws_4_CG10550 and ATws_4_5G37690